Metabolic pathways - Georgenia yuyongxinii (part 4 of 6)
KEGG pathway gyu01100
Organism: Georgenia yuyongxinii (Prokaryotes > Bacteria > Actinomycetota > Georgenia)
Derived from the reference map by orthology, which does not show that the pathway is active here.

Further reactions
Glutaryl-[acp] methyl ester <=> 3-Ketopimeloyl-[acp] methyl ester. Glutaryl-[acp] methyl ester + Malonyl-[acyl-carrier protein] <=> 3-Ketopimeloyl-[acp] methyl ester + CO2 + Acyl-carrier protein (R10119, EC 2.3.1.179). Catalysed by 3-oxoacyl-[acyl-carrier-protein] synthase II: FE374_09455, FE374_13135.
3-Ketopimeloyl-[acp] methyl ester <=> 3-Hydroxypimeloyl-[acp] methyl ester. 3-Ketopimeloyl-[acp] methyl ester + NADPH + H+ <=> 3-Hydroxypimeloyl-[acp] methyl ester + NADP+ (R10120, EC 1.1.1.100). Catalysed by 3-oxoacyl-[acyl-carrier protein] reductase: FE374_17060.
GTP <=> 2,5-Diamino-6-(5-phospho-D-ribosylamino)pyrimidin-4(3H)-one. GTP + 4 H2O <=> Formate + 2,5-Diamino-6-(5-phospho-D-ribosylamino)pyrimidin-4(3H)-one + 2 Orthophosphate (R00425, EC 3.5.4.25). Catalysed by 3,4-dihydroxy 2-butanone 4-phosphate synthase / GTP cyclohydrolase II: ribA (FE374_01805).
D-Ribulose 5-phosphate <=> L-3,4-Dihydroxybutan-2-one 4-phosphate. D-Ribulose 5-phosphate <=> L-3,4-Dihydroxybutan-2-one 4-phosphate + Formate (R07281, EC 4.1.99.12). Catalysed by 3,4-dihydroxy 2-butanone 4-phosphate synthase / GTP cyclohydrolase II: ribA.
Riboflavin <=> FMN. ATP + Riboflavin <=> ADP + FMN (R00549, EC 2.7.1.26). Catalysed by riboflavin kinase / FMN adenylyltransferase: FE374_06265.
FMN <=> FAD. ATP + FMN <=> Diphosphate + FAD (R00161, EC 2.7.7.2). Catalysed by riboflavin kinase / FMN adenylyltransferase: FE374_06265.
Thiamin monophosphate <=> Thiamin diphosphate. ATP + Thiamin monophosphate <=> ADP + Thiamin diphosphate (R00617, EC 2.7.4.16). Catalysed by thiamine-monophosphate kinase: FE374_12320.
2-Methoxy-6-all-trans-polyprenyl-1,4-benzoquinol <=> 5-Methoxy-2-methyl-3-(all-trans-polyprenyl)benzene-1,4-diol. S-Adenosyl-L-methionine + 2-Methoxy-6-all-trans-polyprenyl-1,4-benzoquinol <=> S-Adenosyl-L-homocysteine + 5-Methoxy-2-methyl-3-(all-trans-polyprenyl)benzene-1,4-diol (R09737, EC 2.1.1.201). Catalysed by demethylmenaquinone methyltransferase / 2-methoxy-6-polyprenyl-1,4-benzoquinol methylase: FE374_16200.
UDP-glucose <=> UDP-glucuronate. UDP-glucose + H2O + 2 NAD+ <=> UDP-glucuronate + 2 NADH + 2 H+ (R00286, EC 1.1.1.22). Catalysed by UDPglucose 6-dehydrogenase: FE374_04145, FE374_14210.
beta-D-Glucuronoside <=> D-Glucuronate. H2O + beta-D-Glucuronoside <=> D-Glucuronate + Alcohol (R01478, EC 3.2.1.31). Catalysed by beta-glucuronidase: uidA (FE374_08985).
D-Xylulose <=> D-Xylulose 5-phosphate. ATP + D-Xylulose <=> ADP + D-Xylulose 5-phosphate (R01639, EC 2.7.1.17). Catalysed by xylulokinase: xylB (FE374_16340).
Cob(II)yrinate a,c diamide <=> Adenosyl cobyrinate a,c diamide. 2 ATP + 2 Cob(II)yrinate a,c diamide + [Reduced NADPH---hemoprotein reductase] <=> 2 Triphosphate + 2 Adenosyl cobyrinate a,c diamide + [Oxidized NADPH---hemoprotein reductase] (R12184, EC 2.5.1.17). Catalysed by cob(I)alamin adenosyltransferase: FE374_07610, FE374_18665.
N1-(5-Phospho-alpha-D-ribosyl)-5,6-dimethylbenzimidazole <=> alpha-Ribazole. N1-(5-Phospho-alpha-D-ribosyl)-5,6-dimethylbenzimidazole + H2O <=> alpha-Ribazole + Orthophosphate (R04594, EC 3.1.3.73). Catalysed by ribonuclease H / adenosylcobalamin/alpha-ribazole phosphatase: FE374_09515.
p-Tolualdehyde <=> Toluate. p-Tolualdehyde + NADP+ + H2O <=> Toluate + NADPH + H+ (R05289, EC 1.2.1.28). Catalysed by benzaldehyde dehydrogenase (NAD): FE374_00490.
2-Methylbenzaldehyde <=> o-Toluate. 2-Methylbenzaldehyde + NADP+ + H2O <=> o-Toluate + NADPH + H+ (R05663, EC 1.2.1.28). Catalysed by benzaldehyde dehydrogenase (NAD): FE374_00490.
3-Methylbenzaldehyde <=> m-Methylbenzoate. 3-Methylbenzaldehyde + NADP+ + H2O <=> m-Methylbenzoate + NADPH + H+ (R05664, EC 1.2.1.28). Catalysed by benzaldehyde dehydrogenase (NAD): FE374_00490.
(GlcA)2 (GlcNAc)1 (S)1 <=> (GlcA)1 (GlcNAc)1 (S)1. G13040 + H2O <=> G09660 + D-Glucuronate (R07818, EC 3.2.1.31). Catalysed by beta-glucuronidase: uidA.
Nicotinate D-ribonucleotide <=> Deamino-NAD+. ATP + Nicotinate D-ribonucleotide <=> Diphosphate + Deamino-NAD+ (R03005, EC 2.7.7.18). Catalysed by nicotinate-nucleotide adenylyltransferase: FE374_11825.
Deamino-NAD+ <=> NAD+. ATP + Deamino-NAD+ + L-Glutamine + H2O <=> AMP + Diphosphate + NAD+ + L-Glutamate (R00257, EC 6.3.5.1). Catalysed by NAD+ synthase (glutamine-hydrolysing): FE374_09560.
Oxaloacetate <=> L-Aspartate. L-Aspartate + 2-Oxoglutarate <=> Oxaloacetate + L-Glutamate (R00355, EC 2.6.1.1). Catalysed by aspartate aminotransferase: FE374_16005.
cis-2,3-Dihydro-2,3-dihydroxybiphenyl <=> Biphenyl-2,3-diol. cis-2,3-Dihydro-2,3-dihydroxybiphenyl + NAD+ <=> Biphenyl-2,3-diol + NADH + H+ (R05239, EC 1.3.1.56). Catalysed by cis-2,3-dihydrobiphenyl-2,3-diol dehydrogenase: FE374_10380.
cis-2,3-Dihydro-2,3-dihydroxy-4'-chlorobiphenyl <=> 2,3-Dihydroxy-4'-chlorobiphenyl. cis-2,3-Dihydro-2,3-dihydroxy-4'-chlorobiphenyl + NAD+ <=> 2,3-Dihydroxy-4'-chlorobiphenyl + NADH + H+ (R05241, EC 1.3.1.56). Catalysed by cis-2,3-dihydrobiphenyl-2,3-diol dehydrogenase: FE374_10380.
(6Z,9Z,12Z,15Z,18Z,21Z)-Tetracosahexaenoyl-CoA => (2E,6Z,9Z,12Z,15Z,18Z,21Z)-Tetracosaheptaenoyl-CoA. (6Z,9Z,12Z,15Z,18Z,21Z)-Tetracosahexaenoyl-CoA + Oxygen <=> (2E,6Z,9Z,12Z,15Z,18Z,21Z)-Tetracosaheptaenoyl-CoA + Hydrogen peroxide (R07934, EC 1.3.3.6). Catalysed by acyl-CoA oxidase: FE374_17045.
(6Z,9Z,12Z,15Z,18Z)-Tetracosapentaenoyl-CoA => (2E,6Z,9Z,12Z,15Z,18Z)-Tetracosahexaenoyl-CoA. (6Z,9Z,12Z,15Z,18Z)-Tetracosapentaenoyl-CoA + Oxygen <=> (2E,6Z,9Z,12Z,15Z,18Z)-Tetracosahexaenoyl-CoA + Hydrogen peroxide (R07950, EC 1.3.3.6). Catalysed by acyl-CoA oxidase: FE374_17045.
Anthraniloyl-CoA <=> 2-Methylquinolin-4-ol. Anthraniloyl-CoA + 2 Malonyl-CoA <=> 2-Methylquinolin-4-ol + 3 CO2 + 3 CoA (R12049, EC 2.3.1.-). Catalysed by acyl carrier protein: FE374_09460.
Validoxylamine A 7'-phosphate <=> Validoxylamine A. Validoxylamine A 7'-phosphate + H2O <=> Validoxylamine A + Orthophosphate (R11240, EC 3.1.3.101). Catalysed by validoxylamine A 7'-phosphate phosphatase: FE374_05670.
Indoleglycerol phosphate <=> Indole. Indoleglycerol phosphate <=> Indole + D-Glyceraldehyde 3-phosphate (R02340, EC 4.2.1.20). Catalysed by tryptophan synthase alpha chain: FE374_07485; tryptophan synthase beta chain: trpB.
Nitric oxide <=> Nitrous oxide. 2 Nitric oxide + 2 Ferrocytochrome c + 2 H+ <=> Nitrous oxide + 2 Ferricytochrome c + H2O (R00294, EC 1.7.2.5). Catalysed by nitric oxide reductase subunit B: FE374_18715.
L-2-Amino-6-oxoheptanedioate <=> meso-2,6-Diaminoheptanedioate. meso-2,6-Diaminoheptanedioate + NADP+ + H2O <=> L-2-Amino-6-oxoheptanedioate + Ammonia + NADPH + H+ (R02755, EC 1.4.1.16). Catalysed by diaminopimelate dehydrogenase: FE374_00140.
Acetate <=> Acetyl-CoA. ATP + Acetate + CoA <=> AMP + Diphosphate + Acetyl-CoA (R00235, EC 6.2.1.1). Catalysed by acetyl-CoA synthetase: acs (FE374_02025).
2-Amino-3-carboxymuconate semialdehyde <=> 2-Aminomuconate semialdehyde. 2-Amino-3-carboxymuconate semialdehyde <=> 2-Aminomuconate semialdehyde + CO2 (R04323, EC 4.1.1.45). Catalysed by aminocarboxymuconate-semialdehyde decarboxylase: FE374_11315.
5,10-Methylenetetrahydrofolate <=> 5-Methyltetrahydrofolate. 5-Methyltetrahydrofolate + NAD+ <=> 5,10-Methylenetetrahydrofolate + NADH + H+ (R07168, EC 1.5.1.54). Catalysed by methylenetetrahydrofolate reductase (NADH): FE374_00400.
2-Oxo-3-hydroxy-4-phosphobutanoate <=> O-Phospho-4-hydroxy-L-threonine. O-Phospho-4-hydroxy-L-threonine + 2-Oxoglutarate <=> 2-Oxo-3-hydroxy-4-phosphobutanoate + L-Glutamate (R05085, EC 2.6.1.52). Catalysed by phosphoserine aminotransferase: FE374_03000.
Pyridoxine phosphate <=> Pyridoxal phosphate. Pyridoxine phosphate + Oxygen <=> Hydrogen peroxide + Pyridoxal phosphate (R00278, EC 1.4.3.5). Catalysed by pyridoxamine 5'-phosphate oxidase: FE374_10655.
Thiamin monophosphate <=> Thiamine. Thiamin monophosphate + H2O <=> Thiamine + Orthophosphate (R02135, EC 3.1.3.1, 3.1.3.100). Catalysed by alkaline phosphatase: FE374_14055; ribosome biogenesis GTPase / thiamine phosphate phosphatase: rsgA (FE374_01120), rsgA (FE374_13650).
2-trans,6-trans-Farnesal <=> Farnesoic acid. 2-trans,6-trans-Farnesal + NAD+ + H2O <=> Farnesoic acid + NADH + H+ (R08146, EC 1.2.1.3). Catalysed by aldehyde dehydrogenase (NAD+): FE374_00900, FE374_04930, FE374_14350.
Maleic acid <=> Fumarate (R01087, EC 5.2.1.1). Catalysed by maleate isomerase: FE374_01070, FE374_14840.
L-Threonine <=> 2-Oxobutanoate. L-Threonine <=> 2-Oxobutanoate + Ammonia (R00996, EC 4.3.1.19). Catalysed by threonine dehydratase: FE374_04270.
S-Adenosyl-L-homocysteine <=> S-Ribosyl-L-homocysteine. S-Adenosyl-L-homocysteine + H2O <=> S-Ribosyl-L-homocysteine + Adenine (R00194, EC 3.2.2.9). Catalysed by adenosylhomocysteine nucleosidase: mtnN.
Ammonia <=> L-Glutamine. ATP + L-Glutamate + Ammonia <=> ADP + Orthophosphate + L-Glutamine (R00253, EC 6.3.1.2). Catalysed by glutamine synthetase: glnA (FE374_09565), glnA (FE374_09595).
Very-long-chain acyl-CoA <=> Very-long-chain alpha-carboxyacyl-CoA. ATP + Very-long-chain acyl-CoA + HCO3- <=> ADP + Orthophosphate + Very-long-chain alpha-carboxyacyl-CoA (R13256, EC 6.4.1.-). Catalysed by acetyl-CoA/propionyl-CoA/long-chain acyl-CoA carboxylase, biotin carboxylase, biotin carboxyl carrier protein: FE374_04720, FE374_10675; propionyl-CoA/long-chain acyl-CoA carboxylase carboxyl transferase subunit: FE374_04785.
(2R)-3-Sulfolactate <=> 3-Sulfopyruvate. (2R)-3-Sulfolactate + NAD+ <=> 3-Sulfopyruvate + NADH + H+ (R07136, EC 1.1.1.37). Catalysed by malate dehydrogenase: FE374_15225.
Propanoyl-CoA <=> Propenoyl-CoA. Propanoyl-CoA + Oxygen <=> Propenoyl-CoA + Hydrogen peroxide (R12356, EC 1.3.3.6). Catalysed by acyl-CoA oxidase: FE374_17045.
3-Oxopropanoate <=> Acetyl-CoA. 3-Oxopropanoate + CoA + NAD+ <=> Acetyl-CoA + CO2 + NADH + H+ (R00705, EC 1.2.1.18, 1.2.1.27). Catalysed by malonate-semialdehyde dehydrogenase (acetylating) / methylmalonate-semialdehyde dehydrogenase: FE374_14575, FE374_15055.
3-Oxopropanoate <=> Acetyl-CoA. 3-Oxopropanoate + CoA + NADP+ <=> Acetyl-CoA + CO2 + NADPH + H+ (R00706, EC 1.2.1.18). Catalysed by malonate-semialdehyde dehydrogenase (acetylating) / methylmalonate-semialdehyde dehydrogenase: FE374_14575, FE374_15055.
O-Phospho-L-homoserine <=> L-Threonine. O-Phospho-L-homoserine + H2O <=> L-Threonine + Orthophosphate (R01466, EC 4.2.3.1). Catalysed by threonine synthase: FE374_13460.
L-Ribulose 5-phosphate <=> D-Xylulose 5-phosphate (R05850, EC 5.1.3.4). Catalysed by L-ribulose-5-phosphate 4-epimerase: FE374_16370, FE374_18815.
D-Galacturonate <=> D-Tagaturonate (R01983, EC 5.3.1.12). Catalysed by glucuronate isomerase: uxaC.
Acetoacetate <=> (R)-3-Hydroxybutanoate. (R)-3-Hydroxybutanoate + NAD+ <=> Acetoacetate + NADH + H+ (R01361, EC 1.1.1.30). Catalysed by 3-hydroxybutyrate dehydrogenase: FE374_13505, FE374_17360.
GTP <=> (8S)-3',8-Cyclo-7,8-dihydroguanosine 5'-triphosphate. GTP + S-Adenosyl-L-methionine + Reduced acceptor <=> (8S)-3',8-Cyclo-7,8-dihydroguanosine 5'-triphosphate + 5'-Deoxyadenosine + L-Methionine + Acceptor (R09394, EC 4.1.99.22). Catalysed by GTP 3',8-cyclase: moaA (FE374_11220), moaA (FE374_13565).
(8S)-3',8-Cyclo-7,8-dihydroguanosine 5'-triphosphate <=> Precursor Z. (8S)-3',8-Cyclo-7,8-dihydroguanosine 5'-triphosphate + H2O <=> Precursor Z + Diphosphate (R11372, EC 4.6.1.17). Catalysed by cyclic pyranopterin monophosphate synthase: moaC (FE374_01680).
Adenylated molybdopterin <=> Molybdoenzyme molybdenum cofactor. Adenylated molybdopterin + Molybdate <=> Molybdoenzyme molybdenum cofactor + AMP + H2O (R09735, EC 2.10.1.1). Catalysed by molybdopterin molybdotransferase: FE374_01685, FE374_03195.
3-Aminopropanal <=> beta-Alanine. 3-Aminopropanal + NAD+ + H2O <=> beta-Alanine + NADH + H+ (R00904, EC 1.2.1.3). Catalysed by aldehyde dehydrogenase (NAD+): FE374_00900, FE374_04930, FE374_14350.
L-Glutamate + L-Cysteine <=> gamma-L-Glutamyl-L-cysteine. ATP + L-Glutamate + L-Cysteine <=> ADP + Orthophosphate + gamma-L-Glutamyl-L-cysteine (R00894, EC 6.3.2.2). Catalysed by glutamate---cysteine ligase / carboxylate-amine ligase: FE374_15500, FE374_18520.
UDP-2-acetamido-3-amino-2,3-dideoxy-alpha-D-glucuronate <=> UDP-2,3-diacetamido-2,3-dideoxy-alpha-D-glucuronate. Acetyl-CoA + UDP-2-acetamido-3-amino-2,3-dideoxy-alpha-D-glucuronate <=> CoA + UDP-2,3-diacetamido-2,3-dideoxy-alpha-D-glucuronate (R10100, EC 2.3.1.201). Catalysed by UDP-2-acetamido-3-amino-2,3-dideoxy-glucuronate N-acetyltransferase: FE374_14865.
Decaprenol phosphate + UDP-N-acetyl-D-glucosamine <=> GlcNAc-pyrophosphoryldecaprenol. UDP-N-acetyl-D-glucosamine + Decaprenol phosphate <=> UMP + GlcNAc-pyrophosphoryldecaprenol (R12075, EC 2.7.8.35). Catalysed by UDP-GlcNAc:undecaprenyl-phosphate/decaprenyl-phosphate GlcNAc-1-phosphate transferase: FE374_13420.
GlcNAc-pyrophosphoryldecaprenol + dTDP-L-rhamnose <=> Rhamnosyl-N-acetyl-glucosaminyl-decaprenyl diphosphate. dTDP-L-rhamnose + GlcNAc-pyrophosphoryldecaprenol <=> dTDP + Rhamnosyl-N-acetyl-glucosaminyl-decaprenyl diphosphate (R12077, EC 2.4.1.289). Catalysed by N-acetylglucosaminyl-diphospho-decaprenol L-rhamnosyltransferase: FE374_14230.
1D-myo-Inositol 3-phosphate <=> myo-Inositol. 1D-myo-Inositol 3-phosphate + H2O <=> myo-Inositol + Orthophosphate (R01187, EC 3.1.3.25). Catalysed by myo-inositol-1(or 4)-monophosphatase: FE374_08540.
N4-Acetylaminobutanal <=> 4-Acetamidobutanoate. N4-Acetylaminobutanal + NAD+ + H2O <=> 4-Acetamidobutanoate + NADH + H+ (R05050, EC 1.2.1.3). Catalysed by aldehyde dehydrogenase (NAD+): FE374_00900, FE374_04930, FE374_14350.
L-Arginine <=> Guanidinoacetate. L-Arginine + Glycine <=> L-Ornithine + Guanidinoacetate (R00565, EC 2.1.4.1). Catalysed by glycine amidinotransferase: FE374_00550, FE374_03125.
1-Acyl-sn-glycerol 3-phosphate <=> Phosphatidate. Phosphatidate + CoA <=> 1-Acyl-sn-glycerol 3-phosphate + Acyl-CoA (R02241, EC 2.3.1.51). Catalysed by 1-acyl-sn-glycerol-3-phosphate acyltransferase: FE374_02725, FE374_07810, FE374_08420.
1,2-Diacyl-sn-glycerol <=> Triacylglycerol. Triacylglycerol + CoA <=> 1,2-Diacyl-sn-glycerol + Acyl-CoA (R02251, EC 2.3.1.20). Catalysed by wax synthase / diacylglycerol O-acyltransferase: FE374_11150.
2,5-Dioxopentanoate <=> 2-Oxoglutarate. 2,5-Dioxopentanoate + NADP+ + H2O <=> 2-Oxoglutarate + NADPH + H+ (R00264, EC 1.2.1.3). Catalysed by aldehyde dehydrogenase (NAD+): FE374_00900, FE374_04930, FE374_14350.
Benzaldehyde <=> Benzoate. Benzaldehyde + NAD+ + H2O <=> Benzoate + NADH + H+ (R01419, EC 1.2.1.28). Catalysed by benzaldehyde dehydrogenase (NAD): FE374_00490.
Phosphatidate <=> CDP-diacylglycerol. CTP + Phosphatidate <=> Diphosphate + CDP-diacylglycerol (R01799, EC 2.7.7.41). Catalysed by phosphatidate cytidylyltransferase: FE374_06175.
L-Ornithine <=> D-Ornithine (R00672, EC 5.1.1.10). Catalysed by amino-acid racemase: FE374_18740.
L-Arogenate <=> L-Phenylalanine. L-Arogenate <=> L-Phenylalanine + H2O + CO2 (R00691, EC 4.2.1.51). Catalysed by prephenate dehydratase: pheA.
Betaine aldehyde <=> Betaine. Betaine aldehyde + NAD+ + H2O <=> Betaine + NADH + 2 H+ (R02565, EC 1.2.1.8). Catalysed by betaine-aldehyde dehydrogenase: FE374_00415.
Betaine aldehyde <=> Betaine. Betaine aldehyde + NADP+ + H2O <=> Betaine + NADPH + 2 H+ (R02566, EC 1.2.1.8). Catalysed by betaine-aldehyde dehydrogenase: FE374_00415.
UDP-N-acetyl-alpha-D-glucosamine <=> UDP-N-acetyl-D-mannosamine (R00420, EC 5.1.3.14). Catalysed by UDP-N-acetylglucosamine 2-epimerase (non-hydrolysing): FE374_14600.
Hexadecanoic acid <=> Palmitoyl-CoA. ATP + Hexadecanoic acid + CoA <=> AMP + Palmitoyl-CoA + Diphosphate (R01280, EC 6.2.1.3). Catalysed by long-chain-fatty-acid---CoA ligase: FE374_05850, FE374_06490, FE374_08405.
Ubiquinone + NADH + H+ => Ubiquinol + NAD+. Ubiquinone + NADH + H+ + 4 H+ <=> Ubiquinol + NAD+ + 4 H+ (R11945, EC 7.1.1.2). Catalysed by NADH-quinone oxidoreductase subunit A: FE374_16190; NADH-quinone oxidoreductase subunit B: FE374_16185; NADH-quinone oxidoreductase subunit C: FE374_16180; NADH-quinone oxidoreductase subunit D: FE374_16175; NADH-quinone oxidoreductase subunit E: nuoE (FE374_16170); NADH-quinone oxidoreductase subunit F: nuoF (FE374_16165); NADH-quinone oxidoreductase subunit G: FE374_16160; NADH-quinone oxidoreductase subunit H: nuoH (FE374_16155); NADH-quinone oxidoreductase subunit I: nuoI (FE374_16150); NADH-quinone oxidoreductase subunit J: FE374_16145; NADH-quinone oxidoreductase subunit K: nuoK (FE374_16140); NADH-quinone oxidoreductase subunit L: nuoL (FE374_16135); NADH-quinone oxidoreductase subunit M: FE374_16130; NADH-quinone oxidoreductase subunit N: nuoN (FE374_16125).
D-Ribose 5-phosphate <=> 5-Phospho-alpha-D-ribose 1-diphosphate. ATP + D-Ribose 5-phosphate <=> AMP + 5-Phospho-alpha-D-ribose 1-diphosphate (R01049, EC 2.7.6.1). Catalysed by ribose-phosphate pyrophosphokinase: FE374_04050.
D-Ribose 5-phosphate + D-Glyceraldehyde 3-phosphate + L-Glutamine <=> Pyridoxal phosphate. D-Ribose 5-phosphate + D-Glyceraldehyde 3-phosphate + L-Glutamine <=> Pyridoxal phosphate + L-Glutamate + 3 H2O + Orthophosphate (R10089, EC 4.3.3.6). Catalysed by pyridoxal 5'-phosphate synthase pdxS subunit: pdxS (FE374_08825); pyridoxal 5'-phosphate synthase pdxT subunit: pdxT (FE374_08840).
2-Oxoadipate <=> Glutaryl-CoA. 2-Oxoadipate + CoA + NAD+ <=> Glutaryl-CoA + CO2 + NADH + H+ (R01933, EC 1.2.1.-). Catalysed by dihydrolipoyl dehydrogenase: lpdA.
Malonyl-[acyl-carrier protein] + Hexadecanoyl-[acp] <=> 3-Oxostearoyl-[acp]. Hexadecanoyl-[acp] + Malonyl-[acyl-carrier protein] <=> 3-Oxostearoyl-[acp] + Acyl-carrier protein + CO2 (R07762, EC 2.3.1.179). Catalysed by 3-oxoacyl-[acyl-carrier-protein] synthase II: FE374_09455, FE374_13135.
3-Oxostearoyl-[acp] <=> (3R)-3-Hydroxyoctadecanoyl-[acyl-carrier protein]. 3-Oxostearoyl-[acp] + NADPH + H+ <=> (3R)-3-Hydroxyoctadecanoyl-[acyl-carrier protein] + NADP+ (R07763, EC 1.1.1.100). Catalysed by 3-oxoacyl-[acyl-carrier protein] reductase: FE374_17060.
Octanoic acid <=> [Lipoyl-carrier protein E2]-N6-octanoyl-L-lysine. ATP + Octanoic acid + Lipoyl-carrier protein E2 <=> [Lipoyl-carrier protein E2]-N6-octanoyl-L-lysine + AMP + Diphosphate (R12429, EC 6.3.1.20). Catalysed by lipoate---protein ligase: FE374_12620.
CoA <=> Acyl-carrier protein. CoA + Apo-[acyl-carrier protein] <=> Adenosine 3',5'-bisphosphate + Acyl-carrier protein (R01625, EC 2.7.8.7, 2.7.8.-). Catalysed by holo-[acyl-carrier protein] synthase: FE374_15575; 4'-phosphopantetheinyl transferase: FE374_17035.
Acetoacetyl-CoA <=> Acetoacetate. Succinyl-CoA + Acetoacetate <=> Succinate + Acetoacetyl-CoA (R00410, EC 2.8.3.5). Catalysed by 3-oxoacid CoA-transferase subunit A: FE374_17370; 3-oxoacid CoA-transferase subunit B: FE374_17375.
Acetoacetyl-CoA <=> Acetoacetate. ATP + Acetoacetate + CoA <=> AMP + Diphosphate + Acetoacetyl-CoA (R01357, EC 6.2.1.16). Catalysed by acetoacetyl-CoA synthetase: FE374_14355.
3-Oxopropanoate <=> beta-Alanine. beta-Alanine + 2-Oxoglutarate <=> 3-Oxopropanoate + L-Glutamate (R00908, EC 2.6.1.19, 2.6.1.55). Catalysed by 4-aminobutyrate aminotransferase / (S)-3-amino-2-methylpropionate transaminase / 5-aminovalerate transaminase: gabT; taurine---2-oxoglutarate transaminase: FE374_15050.
Propanoyl-CoA <=> Propanoyl phosphate. Propanoyl-CoA + Orthophosphate <=> Propanoyl phosphate + CoA (R00921, EC 2.3.1.8). Catalysed by phosphate acetyltransferase: FE374_15410.
Propanoyl-CoA <=> Enzyme N6-(S-propyldihydrolipoyl)lysine. Propanoyl-CoA + Enzyme N6-(dihydrolipoyl)lysine <=> CoA + Enzyme N6-(S-propyldihydrolipoyl)lysine (R10998, EC 2.3.1.168). Catalysed by 2-oxoisovalerate dehydrogenase E2 component (dihydrolipoyl transacylase): FE374_17935.
2-Chloro-3-oxoadipate <=> 2,5-Dichloro-4-oxohex-2-enedioate. 2,5-Dichloro-4-oxohex-2-enedioate + 2 NADH + 2 H+ <=> 2-Chloro-3-oxoadipate + Hydrochloric acid + 2 NAD+ (R06848, EC 1.3.1.32). Catalysed by maleylacetate reductase: FE374_01590.
L-Glutamate <=> L-Glutamine. L-Glutamine + H2O <=> L-Glutamate + Ammonia (R00256, EC 3.5.1.2, 6.3.5.5). Catalysed by carbamoyl-phosphate synthase large subunit: carB; carbamoyl-phosphate synthase small subunit: carA; phosphoribosylformylglycinamidine synthase subunit PurQ / glutaminase: purQ.
L-Glutamate <=> D-Glutamate (R00260, EC 5.1.1.3). Catalysed by glutamate racemase: FE374_05400.
2-Oxoglutarate <=> L-Glutamate. 2 L-Glutamate + NADP+ <=> L-Glutamine + 2-Oxoglutarate + NADPH + H+ (R00114, EC 1.4.1.13). Catalysed by glutamate synthase (NADPH) large chain: gltB; glutamate synthase (NADPH) small chain: FE374_07505.
L-Glutamate <=> (S)-1-Pyrroline-5-carboxylate. (S)-1-Pyrroline-5-carboxylate + NAD+ + 2 H2O <=> L-Glutamate + NADH + H+ (R00707, EC 1.2.1.88). Catalysed by RHH-type transcriptional regulator, proline utilization regulon repressor / proline dehydrogenase / delta 1-pyrroline-5-carboxylate dehydrogenase: FE374_12875.
2-Oxoglutarate <=> L-Glutamate. L-Glutamate + NAD+ + H2O <=> 2-Oxoglutarate + Ammonia + NADH + H+ (R00243, EC 1.4.1.2, 1.4.1.3). Catalysed by glutamate dehydrogenase (NAD(P)+): FE374_10705, FE374_14770; glutamate dehydrogenase: FE374_11955.
(4R)-4-Hydroxy-2-oxoglutarate <=> L-erythro-4-Hydroxyglutamate. L-erythro-4-Hydroxyglutamate + 2-Oxoglutarate <=> (4R)-4-Hydroxy-2-oxoglutarate + L-Glutamate (R05052, EC 2.6.1.1). Catalysed by aspartate aminotransferase: FE374_16005.
L-erythro-4-Hydroxyglutamate <=> L-1-Pyrroline-3-hydroxy-5-carboxylate. L-1-Pyrroline-3-hydroxy-5-carboxylate + NAD+ + 2 H2O <=> L-erythro-4-Hydroxyglutamate + NADH + H+ (R04444, EC 1.2.1.88). Catalysed by RHH-type transcriptional regulator, proline utilization regulon repressor / proline dehydrogenase / delta 1-pyrroline-5-carboxylate dehydrogenase: FE374_12875.
L-erythro-4-Hydroxyglutamate <=> L-1-Pyrroline-3-hydroxy-5-carboxylate. L-1-Pyrroline-3-hydroxy-5-carboxylate + NADP+ + 2 H2O <=> L-erythro-4-Hydroxyglutamate + NADPH + H+ (R04445, EC 1.2.1.88). Catalysed by RHH-type transcriptional regulator, proline utilization regulon repressor / proline dehydrogenase / delta 1-pyrroline-5-carboxylate dehydrogenase: FE374_12875.
L-erythro-4-Hydroxyglutamate <=> L-4-Hydroxyglutamate semialdehyde. L-erythro-4-Hydroxyglutamate + NADH + H+ <=> L-4-Hydroxyglutamate semialdehyde + NAD+ + H2O (R05051, EC 1.2.1.88). Catalysed by RHH-type transcriptional regulator, proline utilization regulon repressor / proline dehydrogenase / delta 1-pyrroline-5-carboxylate dehydrogenase: FE374_12875.
Pyridoxine <=> Pyridoxine phosphate. ATP + Pyridoxine <=> ADP + Pyridoxine phosphate (R01909, EC 2.7.1.35). Catalysed by pyridoxine kinase: thiD (FE374_18750).
Hydroxypyruvate <=> 2-Hydroxy-3-oxopropanoate (R01394, EC 5.3.1.22). Catalysed by hydroxypyruvate isomerase: FE374_00810.
Glycine <=> L-Threonine. L-Threonine <=> Glycine + Acetaldehyde (R00751, EC 4.1.2.48). Catalysed by threonine aldolase: FE374_05320.
D-Threonine <=> Glycine. D-Threonine <=> Glycine + Acetaldehyde (R08195, EC 4.1.2.42). Catalysed by D-threonine aldolase: FE374_14720.
Ammonia <=> Carbamoyl phosphate. ATP + Ammonia + HCO3- <=> ADP + Carbamoyl phosphate + H2O (R00150, EC 2.7.2.2). Catalysed by carbamate kinase: arcC (FE374_03130).
alpha-Aminopropiononitrile <=> Alanine. alpha-Aminopropiononitrile + 2 H2O <=> Alanine + Ammonia (R03542, EC 3.5.5.1). Catalysed by nitrilase: FE374_14830.
gamma-Amino-gamma-cyanobutanoate <=> Glutamate. gamma-Amino-gamma-cyanobutanoate + 2 H2O <=> Glutamate + Ammonia (R01887, EC 3.5.5.1). Catalysed by nitrilase: FE374_14830.
Acetate <=> Acetyl adenylate. ATP + Acetate <=> Diphosphate + Acetyl adenylate (R00316, EC 6.2.1.1). Catalysed by acetyl-CoA synthetase: acs.
Acetyl adenylate <=> Acetyl-CoA. Acetyl adenylate + CoA <=> AMP + Acetyl-CoA (R00236, EC 6.2.1.1). Catalysed by acetyl-CoA synthetase: acs.
Acetaldehyde <=> Acetate. Acetaldehyde + NAD+ + H2O <=> Acetate + NADH + H+ (R00710, EC 1.2.1.3). Catalysed by aldehyde dehydrogenase (NAD+): FE374_00900, FE374_04930, FE374_14350.
Acetyl phosphate <=> Acetate. Acetyl phosphate + H2O <=> Acetate + Orthophosphate (R00317, EC 3.6.1.7). Catalysed by acylphosphatase: FE374_01745.
Pyruvate <=> Acetyl-CoA. Acetyl-CoA + Formate <=> CoA + Pyruvate (R00212, EC 2.3.1.54). Catalysed by formate C-acetyltransferase: pflB (FE374_08610).
Pyruvate <=> (R)-Lactate. (R)-Lactate + Acceptor <=> Pyruvate + Reduced acceptor (R00297, EC 1.1.99.6). Catalysed by D-lactate dehydrogenase: FE374_13975.
Pyruvate <=> (S)-Lactate. (S)-Lactate + NAD+ <=> Pyruvate + NADH + H+ (R00703, EC 1.1.1.27). Catalysed by L-lactate dehydrogenase: FE374_06470.
Pyruvate <=> L-Cysteine. L-Cysteine + H2O <=> Hydrogen sulfide + Pyruvate + Ammonia (R00782, EC 4.4.1.13). Catalysed by cysteine-S-conjugate beta-lyase: FE374_12510.
L-Cystine <=> Thiocysteine. L-Cystine + H2O <=> Pyruvate + Ammonia + Thiocysteine (R02408, EC 4.4.1.13). Catalysed by cysteine-S-conjugate beta-lyase: FE374_12510.
L-Cysteate <=> 3-Sulfopyruvate. L-Cysteate + 2-Oxoglutarate <=> 3-Sulfopyruvate + L-Glutamate (R02433, EC 2.6.1.1). Catalysed by aspartate aminotransferase: FE374_16005.
D-Alanine <=> D-Alanyl-D-alanine. ATP + 2 D-Alanine <=> ADP + Orthophosphate + D-Alanyl-D-alanine (R01150, EC 6.3.2.4). Catalysed by D-alanine-D-alanine ligase: FE374_12330, FE374_18955.
Pyruvate <=> Mercaptopyruvate. Mercaptopyruvate + Thioredoxin <=> Hydrogen sulfide + Pyruvate + Thioredoxin disulfide (R03105, EC 2.8.1.2). Catalysed by thiosulfate/3-mercaptopyruvate sulfurtransferase: FE374_15540, FE374_18730.
L-Cysteine <=> D-Cysteine (R00903, EC 5.1.1.10). Catalysed by amino-acid racemase: FE374_18740.
Pyruvate <=> Acetate. Pyruvate + Ubiquinone + H2O <=> Acetate + Ubiquinol + CO2 (R03145, EC 1.2.5.1). Catalysed by pyruvate dehydrogenase (quinone): FE374_01310.
3-Sulfinylpyruvate <=> 3-Sulfino-L-alanine. 3-Sulfino-L-alanine + 2-Oxoglutarate <=> 3-Sulfinylpyruvate + L-Glutamate (R02619, EC 2.6.1.1). Catalysed by aspartate aminotransferase: FE374_16005.
L-Cysteine + [Enzyme]-cysteine <=> [Enzyme]-S-sulfanylcysteine. [Enzyme]-cysteine + L-Cysteine <=> [Enzyme]-S-sulfanylcysteine + L-Alanine (R07460, EC 2.8.1.7). Catalysed by cysteine desulfurase: FE374_13225.
3-Sulfino-L-alanine <=> Hypotaurine. 3-Sulfino-L-alanine <=> Hypotaurine + CO2 (R02466, EC 4.1.1.15). Catalysed by glutamate decarboxylase: FE374_12430.
Taurine <=> L-Cysteate. L-Cysteate <=> Taurine + CO2 (R01682, EC 4.1.1.15). Catalysed by glutamate decarboxylase: FE374_12430.
Taurine <=> Sulfoacetaldehyde. Taurine + 2-Oxoglutarate <=> Sulfoacetaldehyde + L-Glutamate (R01684, EC 2.6.1.55). Catalysed by taurine---2-oxoglutarate transaminase: FE374_15050.
Mercaptopyruvate <=> L-Cysteine. L-Cysteine + 2-Oxoglutarate <=> Mercaptopyruvate + Glutamate (R00896, EC 2.6.1.1). Catalysed by aspartate aminotransferase: FE374_16005.
Phosphoenolpyruvate <=> Pyruvate. Nucleoside triphosphate + Pyruvate <=> NDP + Phosphoenolpyruvate (R02320, EC 2.7.1.40). Catalysed by pyruvate kinase: pyk.
Phosphoenolpyruvate <=> Enolpyruvoyl-2-diphospho-5'-guanosine. Phosphoenolpyruvate + GTP <=> Enolpyruvoyl-2-diphospho-5'-guanosine + Diphosphate (R12646, EC 2.7.7.105). Catalysed by 2-phospho-L-lactate/phosphoenolpyruvate guanylyltransferase: cofC.
Enolpyruvoyl-2-diphospho-5'-guanosine <=> Dehydro coenzyme F420-0. Enolpyruvoyl-2-diphospho-5'-guanosine + 7,8-Didemethyl-8-hydroxy-5-deazariboflavin <=> GMP + Dehydro coenzyme F420-0 (R12648, EC 2.7.8.28). Catalysed by LPPG:FO 2-phospho-L-lactate transferase: FE374_01130.
Dehydro coenzyme F420-0 <=> Coenzyme F420-0. Coenzyme F420-0 + FMN <=> Dehydro coenzyme F420-0 + Reduced FMN (R12720, EC 1.3.8.17). Catalysed by dehydro coenzyme F420 reductase / coenzyme F420-0:L-glutamate ligase / coenzyme F420-1:gamma-L-glutamate ligase: cofE.
2-Oxoglutarate <=> Succinyl-CoA. 2-Oxoglutarate + CoA + NAD+ <=> Succinyl-CoA + CO2 + NADH + H+ (R08549, EC 1.2.1.105). Catalysed by dihydrolipoyl dehydrogenase: lpdA; multifunctional 2-oxoglutarate metabolism enzyme: FE374_13555.
D-Glutamate <=> D-Glutamine. D-Glutamine + H2O <=> D-Glutamate + Ammonia (R01579, EC 3.5.1.2). Catalysed by phosphoribosylformylglycinamidine synthase subunit PurQ / glutaminase: purQ.
L-Glutamine <=> D-Glutamine (R00579, EC 5.1.1.10). Catalysed by amino-acid racemase: FE374_18740.
5'-Methylthioadenosine <=> 5'-S-Methyl-5'-thioinosine. 5'-Methylthioadenosine + H2O <=> 5'-S-Methyl-5'-thioinosine + Ammonia (R09660, EC 3.5.4.31). Catalysed by 5-methylthioadenosine/S-adenosylhomocysteine deaminase: FE374_14535.
Succinate semialdehyde <=> 2,4-Dihydroxyhept-2-enedioate. Succinate semialdehyde + Pyruvate <=> 2,4-Dihydroxyhept-2-enedioate (R01647, EC 4.1.2.52). Catalysed by 4-hydroxy-2-oxoheptanedioate aldolase: FE374_08620, FE374_15265.
2-Hydroxy-6-oxoocta-2,4,7-trienoate <=> 3-Vinylcatechol. 3-Vinylcatechol + Oxygen <=> 2-Hydroxy-6-oxoocta-2,4,7-trienoate (R05404, EC 1.13.11.2). Catalysed by catechol 2,3-dioxygenase: FE374_10335; catechol 2,3-dioxygenase: FE374_13010.
(S)-Methylmalonate semialdehyde <=> Propanoyl-CoA. (S)-Methylmalonate semialdehyde + CoA + NAD+ <=> Propanoyl-CoA + CO2 + NADH + H+ (R00935, EC 1.2.1.27). Catalysed by malonate-semialdehyde dehydrogenase (acetylating) / methylmalonate-semialdehyde dehydrogenase: FE374_14575, FE374_15055.
(S)-Methylmalonate semialdehyde <=> Methylmalonate. (S)-Methylmalonate semialdehyde + NAD+ + H2O <=> Methylmalonate + NADH + H+ (R03869, EC 1.2.1.3). Catalysed by aldehyde dehydrogenase (NAD+): FE374_00900, FE374_04930, FE374_14350.
(S)-Methylmalonate semialdehyde <=> L-3-Aminoisobutanoate. L-3-Aminoisobutanoate + 2-Oxoglutarate <=> (S)-Methylmalonate semialdehyde + L-Glutamate (R04188, EC 2.6.1.22). Catalysed by 4-aminobutyrate aminotransferase / (S)-3-amino-2-methylpropionate transaminase / 5-aminovalerate transaminase: gabT.
2-Methylpropanoyl-CoA <=> [Dihydrolipoyllysine-residue (2-methylpropanoyl)transferase] S-(2-methylpropanoyl)dihydrolipoyllysine. 2-Methylpropanoyl-CoA + Enzyme N6-(dihydrolipoyl)lysine <=> CoA + [Dihydrolipoyllysine-residue (2-methylpropanoyl)transferase] S-(2-methylpropanoyl)dihydrolipoyllysine (R02662, EC 2.3.1.168). Catalysed by 2-oxoisovalerate dehydrogenase E2 component (dihydrolipoyl transacylase): FE374_17935.
D-Phenylalanine <=> Phenylpyruvate. D-Phenylalanine + H2O + Quinone <=> Phenylpyruvate + Ammonia + Hydroquinone (R01374, EC 1.4.5.1). Catalysed by D-amino-acid dehydrogenase: FE374_04320.
2-Phenylacetamide <=> Phenylacetic acid. 2-Phenylacetamide + H2O <=> Phenylacetic acid + Ammonia (R02540, EC 3.5.1.4). Catalysed by amidase: FE374_00220, FE374_17305.
2,5-Dihydroxybenzoate <=> Maleylpyruvate. 2,5-Dihydroxybenzoate + Oxygen <=> Maleylpyruvate (R02656, EC 1.13.11.4). Catalysed by gentisate 1,2-dioxygenase: FE374_02675, FE374_14795, FE374_14800.
Maleylpyruvate <=> 3-Fumarylpyruvate (R03868, EC 5.2.1.4). Catalysed by maleylpyruvate isomerase: FE374_02685.
3-Fumarylpyruvate <=> Fumarate + Pyruvate. 3-Fumarylpyruvate + H2O <=> Fumarate + Pyruvate (R01085, EC 3.7.1.5). Catalysed by acylpyruvate hydrolase: FE374_02680.
Mandelonitrile <=> Prunasin. Prunasin + H2O <=> Mandelonitrile + D-Glucose (R02558, EC 3.2.1.21). Catalysed by beta-glucosidase: FE374_06290, FE374_10475; beta-glucosidase: FE374_13330.
Prunasin <=> Amygdalin. Prunasin + D-Glucose <=> Amygdalin + H2O (R02985, EC 3.2.1.21). Catalysed by beta-glucosidase: FE374_06290, FE374_10475; beta-glucosidase: FE374_13330.
Quercetin <=> Isoquercitrin. Isoquercitrin + H2O <=> Quercetin + beta-D-Glucose (R13065, EC 3.2.1.21). Catalysed by beta-glucosidase: FE374_06290, FE374_10475; beta-glucosidase: FE374_13330.
Itaconate <=> Itaconyl-CoA. ATP + Itaconate + CoA <=> ADP + Orthophosphate + Itaconyl-CoA (R02404, EC 6.2.1.5). Catalysed by succinyl-CoA synthetase alpha subunit: sucD; succinyl-CoA synthetase beta subunit: sucC.
D-Fructose 6-phosphate <=> D-Fructose 1,6-bisphosphate. Diphosphate + D-Fructose 6-phosphate <=> Orthophosphate + D-Fructose 1,6-bisphosphate (R00764, EC 2.7.1.90). Catalysed by diphosphate-dependent phosphofructokinase: FE374_08425; ATP-dependent phosphofructokinase / diphosphate-dependent phosphofructokinase: FE374_02295.
D-Ribulose 5-phosphate <=> D-Ribulose. ATP + D-Ribulose <=> ADP + D-Ribulose 5-phosphate (R01526, EC 2.7.1.16). Catalysed by L-ribulokinase: araB (FE374_16375), araB (FE374_18820).
GTP <=> Guanosine 3'-diphosphate 5'-triphosphate. ATP + GTP <=> AMP + Guanosine 3'-diphosphate 5'-triphosphate (R00429, EC 2.7.6.5). Catalysed by GTP diphosphokinase / guanosine-3',5'-bis(diphosphate) 3'-diphosphatase: FE374_08885.
Guanosine 3'-diphosphate 5'-triphosphate <=> Guanosine 3',5'-bis(diphosphate). Guanosine 3'-diphosphate 5'-triphosphate + H2O <=> Guanosine 3',5'-bis(diphosphate) + Orthophosphate (R03409, EC 3.6.1.11, 3.6.1.40). Catalysed by exopolyphosphatase / guanosine-5'-triphosphate,3'-diphosphate pyrophosphatase: FE374_04200, FE374_18060.
Guanosine 3',5'-bis(diphosphate) <=> GDP. Guanosine 3',5'-bis(diphosphate) + H2O <=> GDP + Diphosphate (R00336, EC 3.1.7.2). Catalysed by GTP diphosphokinase / guanosine-3',5'-bis(diphosphate) 3'-diphosphatase: FE374_08885.
GDP <=> GTP. GTP + Pyruvate <=> GDP + Phosphoenolpyruvate (R00430, EC 2.7.1.40). Catalysed by pyruvate kinase: pyk.
